A KEGG organism pathway
Organism: Thermococcus sp. 2319x1 (Prokaryotes > Archaea > Methanobacteriota > Thermococcus) (part 2 of 4)
Genes are placed on KEGG's reference pathway by orthology. The organism may not use every step.

Reaction sequence 17:
1. 3-Phospho-D-glycerate <=> 3-Phosphonooxypyruvate. 3-Phospho-D-glycerate + NAD+ <=> 3-Phosphonooxypyruvate + NADH + H+ (R01513, EC 1.1.1.95). Catalysed by D-3-phosphoglycerate dehydrogenase / 2-oxoglutarate reductase: ADU37_CDS08380.
2. 3-Phosphonooxypyruvate <=> O-Phospho-L-serine. O-Phospho-L-serine + 2-Oxoglutarate <=> 3-Phosphonooxypyruvate + L-Glutamate (R04173, EC 2.6.1.52). Catalysed by phosphoserine transaminase: ADU37_CDS15870.
3. O-Phospho-L-serine <=> L-Serine. O-Phospho-L-serine + H2O <=> L-Serine + Orthophosphate (R00582, EC 3.1.3.3). Catalysed by phosphoserine phosphatase: ADU37_CDS08960.

Reaction sequence 18:
1. Dimethylallyl diphosphate + Isopentenyl diphosphate <=> Geranyl diphosphate. Dimethylallyl diphosphate + Isopentenyl diphosphate <=> Diphosphate + Geranyl diphosphate (R01658, EC 2.5.1.1). Catalysed by geranylgeranyl diphosphate synthase, type I: ADU37_CDS12570.
2. Geranyl diphosphate + Isopentenyl diphosphate <=> trans,trans-Farnesyl diphosphate. Geranyl diphosphate + Isopentenyl diphosphate <=> Diphosphate + trans,trans-Farnesyl diphosphate (R02003, EC 2.5.1.10). Catalysed by geranylgeranyl diphosphate synthase, type I: ADU37_CDS12570.
3. trans,trans-Farnesyl diphosphate + Isopentenyl diphosphate <=> Geranylgeranyl diphosphate. trans,trans-Farnesyl diphosphate + Isopentenyl diphosphate <=> Diphosphate + Geranylgeranyl diphosphate (R02061, EC 2.5.1.29). Catalysed by geranylgeranyl diphosphate synthase, type I: ADU37_CDS12570.

Reaction sequence 19:
1. D-Fructose 6-phosphate <=> D-arabino-Hex-3-ulose 6-phosphate. D-arabino-Hex-3-ulose 6-phosphate <=> D-Fructose 6-phosphate (R05339, EC 5.3.1.27). Catalysed by 3-hexulose-6-phosphate synthase / 6-phospho-3-hexuloisomerase: ADU37_CDS03570.
2. D-arabino-Hex-3-ulose 6-phosphate <=> D-Ribulose 5-phosphate. D-Ribulose 5-phosphate + Formaldehyde <=> D-arabino-Hex-3-ulose 6-phosphate (R05338, EC 4.1.2.43). Catalysed by 3-hexulose-6-phosphate synthase / 6-phospho-3-hexuloisomerase: ADU37_CDS03570.
3. D-Ribulose 5-phosphate <=> D-Ribose 5-phosphate. D-Ribose 5-phosphate <=> D-Ribulose 5-phosphate (R01056, EC 5.3.1.6). Catalysed by ribose 5-phosphate isomerase A: ADU37_CDS07560.

Reaction sequence 20:
1. D-Fructose 6-phosphate <=> D-Mannose 6-phosphate. D-Mannose 6-phosphate <=> D-Fructose 6-phosphate (R00772, EC 5.3.1.8). Catalysed by mannose-1-phosphate guanylyltransferase / mannose-6-phosphate isomerase: ADU37_CDS01890.
2. D-Mannose 6-phosphate <=> D-Mannose 1-phosphate (R01818, EC 5.4.2.8). Catalysed by phosphomannomutase / phosphoglucomutase: ADU37_CDS01870, ADU37_CDS22560.
3. D-Mannose 1-phosphate <=> GDP-mannose. GTP + D-Mannose 1-phosphate <=> Diphosphate + GDP-mannose (R00885, EC 2.7.7.13). Catalysed by mannose-1-phosphate guanylyltransferase: ADU37_CDS00680, ADU37_CDS04430; mannose-1-phosphate guanylyltransferase / mannose-6-phosphate isomerase: ADU37_CDS01890.

Reaction sequence 21:
1. alpha-D-Galactose <=> alpha-D-Galactose 1-phosphate. ATP + alpha-D-Galactose <=> ADP + alpha-D-Galactose 1-phosphate (R01092, EC 2.7.1.6). Catalysed by galactokinase: ADU37_CDS05350.
2. alpha-D-Galactose 1-phosphate <=> UDP-alpha-D-galactose. UDP-glucose + alpha-D-Galactose 1-phosphate <=> D-Glucose 1-phosphate + UDP-alpha-D-galactose (R00955, EC 2.7.7.12). Catalysed by UDPglucose--hexose-1-phosphate uridylyltransferase: ADU37_CDS05310.

Reaction sequence 22:
1. UDP-N-acetyl-alpha-D-glucosamine <=> UDP-N-acetyl-D-mannosamine (R00420, EC 5.1.3.14). Catalysed by UDP-N-acetylglucosamine 2-epimerase (non-hydrolysing): ADU37_CDS20560.
2. UDP-N-acetyl-D-mannosamine <=> UDP-N-acetyl-D-mannosaminouronate. UDP-N-acetyl-D-mannosamine + 2 NAD+ + H2O <=> UDP-N-acetyl-D-mannosaminouronate + 2 NADH + 2 H+ (R03317, EC 1.1.1.336). Catalysed by UDP-N-acetyl-D-mannosaminuronic acid dehydrogenase: ADU37_CDS20570.

Reaction sequence 23 (genes listed for only part of it):
1. CO2 + D-Ribulose 1,5-bisphosphate <=> 3-Phospho-D-glycerate. D-Ribulose 1,5-bisphosphate + CO2 + H2O <=> 2 3-Phospho-D-glycerate (R00024, EC 4.1.1.39). Catalysed by ribulose-bisphosphate carboxylase large chain: ADU37_CDS20180.
2. 3-Phospho-D-glycerate <=> 3-Phospho-D-glyceroyl phosphate. Reaction R01512 (ADU37_CDS01540), as in step 7 of reaction sequence 1.
3. 3-Phospho-D-glyceroyl phosphate <=> D-Glyceraldehyde 3-phosphate. Reaction R01061 (ADU37_CDS06300), as in step 6 of reaction sequence 1. Alternatively: Reaction R01063 (ADU37_CDS06300), as in step 6 of reaction sequence 1.
4. D-Glyceraldehyde 3-phosphate <=> Glycerone phosphate. Reaction R01015 (ADU37_CDS17130), as in step 5 of reaction sequence 1.
5. D-Glyceraldehyde 3-phosphate + Glycerone phosphate <=> D-Fructose 1,6-bisphosphate. Reaction R01068 (ADU37_CDS17150, ADU37_CDS01700), as in step 4 of reaction sequence 1.
6. D-Fructose 1,6-bisphosphate <=> D-Fructose 6-phosphate. Reaction R00762 (ADU37_CDS17150), as in step 8 of reaction sequence 3.
7. D-Fructose 6-phosphate + D-Glyceraldehyde 3-phosphate <=> D-Erythrose 4-phosphate + D-Xylulose 5-phosphate (R01067, EC 2.2.1.1). Catalysed by transketolase: ADU37_CDS10120, ADU37_CDS10130.
8. D-Erythrose 4-phosphate + Glycerone phosphate <=> Sedoheptulose 1,7-bisphosphate. Sedoheptulose 1,7-bisphosphate <=> Glycerone phosphate + D-Erythrose 4-phosphate (R01829, EC 4.1.2.13). Catalysed by fructose-bisphosphate aldolase, class I: ADU37_CDS01700.
9. From the product of step 7: D-Erythrose 4-phosphate + D-Fructose 6-phosphate <=> Sedoheptulose 7-phosphate + D-Glyceraldehyde 3-phosphate. Reaction R08575. No gene is listed for this step.
10. From the product of step 8: Sedoheptulose 1,7-bisphosphate <=> Sedoheptulose 7-phosphate. Reaction R01845. No gene is listed for this step.
11. Sedoheptulose 7-phosphate + D-Glyceraldehyde 3-phosphate <=> D-Ribose 5-phosphate + D-Xylulose 5-phosphate (R01641, EC 2.2.1.1). Catalysed by transketolase: ADU37_CDS10120, ADU37_CDS10130.
12. D-Ribose 5-phosphate <=> D-Ribulose 5-phosphate. Reaction R01056 (ADU37_CDS07560), as in step 3 of reaction sequence 19.
13. From the product of step 11: D-Xylulose 5-phosphate <=> D-Ribulose 5-phosphate. Reaction R01529. No gene is listed for this step.
14. D-Ribulose 5-phosphate <=> D-Ribulose 1,5-bisphosphate. Reaction R01523. No gene is listed for this step.

Reaction sequence 24:
1. ADP <=> dADP. dADP + Thioredoxin disulfide + H2O <=> Thioredoxin + ADP (R02017, EC 1.17.4.1). Catalysed by ribonucleoside-diphosphate reductase alpha chain: ADU37_CDS13210.
2. dADP <=> dATP. ATP + dADP <=> ADP + dATP (R01137, EC 2.7.4.6). Catalysed by nucleoside-diphosphate kinase: ADU37_CDS04810.
3. New starting compound: GDP <=> dGDP. dGDP + Thioredoxin disulfide + H2O <=> GDP + Thioredoxin (R02019, EC 1.17.4.1). Catalysed by ribonucleoside-diphosphate reductase alpha chain: ADU37_CDS13210.
4. dGDP <=> dGTP. ATP + dGDP <=> ADP + dGTP (R01857, EC 2.7.4.6). Catalysed by nucleoside-diphosphate kinase: ADU37_CDS04810.
5. New starting compound: CDP <=> dCDP. dCDP + Thioredoxin disulfide + H2O <=> Thioredoxin + CDP (R02024, EC 1.17.4.1). Catalysed by ribonucleoside-diphosphate reductase alpha chain: ADU37_CDS13210.
6. dCDP <=> dCTP. ATP + dCDP <=> ADP + dCTP (R02326, EC 2.7.4.6). Catalysed by nucleoside-diphosphate kinase: ADU37_CDS04810.
7. New starting compound: UDP <=> dUDP. dUDP + Thioredoxin disulfide + H2O <=> Thioredoxin + UDP (R02018, EC 1.17.4.1). Catalysed by ribonucleoside-diphosphate reductase alpha chain: ADU37_CDS13210.
8. dUDP <=> dUTP. ATP + dUDP <=> ADP + dUTP (R02331, EC 2.7.4.6). Catalysed by nucleoside-diphosphate kinase: ADU37_CDS04810.

Reaction sequence 25 (genes listed for only part of it):
1. GTP <=> 2,5-Diamino-6-(5-phospho-D-ribosylamino)pyrimidin-4(3H)-one. GTP + 4 H2O <=> Formate + 2,5-Diamino-6-(5-phospho-D-ribosylamino)pyrimidin-4(3H)-one + 2 Orthophosphate (R00425, EC 3.5.4.25). Catalysed by 3,4-dihydroxy 2-butanone 4-phosphate synthase / GTP cyclohydrolase II: ADU37_CDS22340.
2. 2,5-Diamino-6-(5-phospho-D-ribosylamino)pyrimidin-4(3H)-one <=> 5-Amino-6-(5'-phosphoribosylamino)uracil. 2,5-Diamino-6-(5-phospho-D-ribosylamino)pyrimidin-4(3H)-one + H2O <=> 5-Amino-6-(5'-phosphoribosylamino)uracil + Ammonia (R03459, EC 3.5.4.26). Catalysed by diaminohydroxyphosphoribosylaminopyrimidine deaminase / 5-amino-6-(5-phosphoribosylamino)uracil reductase: ADU37_CDS22360.
3. 5-Amino-6-(5'-phosphoribosylamino)uracil <=> 5-Amino-6-(5'-phospho-D-ribitylamino)uracil. 5-Amino-6-(5'-phospho-D-ribitylamino)uracil + NADP+ <=> 5-Amino-6-(5'-phosphoribosylamino)uracil + NADPH + H+ (R03458, EC 1.1.1.193). Catalysed by diaminohydroxyphosphoribosylaminopyrimidine deaminase / 5-amino-6-(5-phosphoribosylamino)uracil reductase: ADU37_CDS22360.
4. 5-Amino-6-(5'-phospho-D-ribitylamino)uracil <=> 5-Amino-6-(1-D-ribitylamino)uracil. Reaction R07280. No gene is listed for this step.
5. New starting compound: D-Ribulose 5-phosphate <=> L-3,4-Dihydroxybutan-2-one 4-phosphate. D-Ribulose 5-phosphate <=> L-3,4-Dihydroxybutan-2-one 4-phosphate + Formate (R07281, EC 4.1.99.12). Catalysed by 3,4-dihydroxy 2-butanone 4-phosphate synthase / GTP cyclohydrolase II: ADU37_CDS22340.
6. 5-Amino-6-(1-D-ribitylamino)uracil + L-3,4-Dihydroxybutan-2-one 4-phosphate <=> 6,7-Dimethyl-8-(D-ribityl)lumazine. 5-Amino-6-(1-D-ribitylamino)uracil + L-3,4-Dihydroxybutan-2-one 4-phosphate <=> 6,7-Dimethyl-8-(D-ribityl)lumazine + 2 H2O + Orthophosphate (R04457, EC 2.5.1.78). Catalysed by 6,7-dimethyl-8-ribityllumazine synthase: ADU37_CDS22330.
7. 6,7-Dimethyl-8-(D-ribityl)lumazine <=> Riboflavin. 2 6,7-Dimethyl-8-(D-ribityl)lumazine <=> Riboflavin + 5-Amino-6-(1-D-ribitylamino)uracil (R00066, EC 2.5.1.9). Catalysed by riboflavin synthase: ADU37_CDS22350.
8. Riboflavin <=> FMN. Reaction R00549. No gene is listed for this step.
9. FMN <=> FAD. ATP + FMN <=> Diphosphate + FAD (R00161, EC 2.7.7.2). Catalysed by FAD synthetase: ADU37_CDS13870.

Reaction sequence 26 (genes listed for only part of it):
1. L-Aspartate <=> 4-Phospho-L-aspartate. Reaction R00480 (ADU37_CDS08010), as in step 1 of reaction sequence 9.
2. 4-Phospho-L-aspartate <=> L-Aspartate 4-semialdehyde. Reaction R02291 (ADU37_CDS08050), as in step 2 of reaction sequence 9.
3. L-Aspartate 4-semialdehyde <=> L-Homoserine. Reaction R01773 (ADU37_CDS15450), as in step 3 of reaction sequence 9. Alternatively: Reaction R01775 (ADU37_CDS15450), as in step 3 of reaction sequence 9.
4. L-Homoserine <=> O-Succinyl-L-homoserine. Reaction R01777. No gene is listed for this step.
5. O-Succinyl-L-homoserine <=> L-Cystathionine. O-Succinyl-L-homoserine + L-Cysteine <=> L-Cystathionine + Succinate (R03260, EC 2.5.1.48). Catalysed by cystathionine gamma-synthase: ADU37_CDS07970.
6. From the product of step 3: L-Homoserine <=> O-Phospho-L-homoserine. Reaction R01771 (ADU37_CDS08030), as in step 4 of reaction sequence 9.
7. O-Phospho-L-homoserine <=> L-Cystathionine. Reaction R13363. No gene is listed for this step.
8. L-Cystathionine <=> L-Homocysteine. Reaction R01286. No gene is listed for this step.
9. L-Homocysteine <=> L-Methionine. 5-Methyltetrahydropteroyltri-L-glutamate + L-Homocysteine <=> Tetrahydropteroyltri-L-glutamate + L-Methionine (R04405, EC 2.1.1.14). Catalysed by 5-methyltetrahydropteroyltriglutamate--homocysteine methyltransferase: ADU37_CDS07990, ADU37_CDS08000.

Reaction sequence 27 (genes listed for only part of it):
1. Cob(II)yrinate a,c diamide <=> Adenosyl cobyrinate a,c diamide. 2 ATP + 2 Cob(II)yrinate a,c diamide + [Reduced NADPH---hemoprotein reductase] <=> 2 Triphosphate + 2 Adenosyl cobyrinate a,c diamide + [Oxidized NADPH---hemoprotein reductase] (R12184, EC 2.5.1.17). Catalysed by cob(I)alamin adenosyltransferase: ADU37_CDS04870; cob(I)alamin adenosyltransferase: ADU37_CDS11360.
2. Adenosyl cobyrinate a,c diamide <=> Adenosyl cobyrinate hexaamide. Adenosyl cobyrinate a,c diamide + 4 L-Glutamine + 4 ATP + 4 H2O <=> Adenosyl cobyrinate hexaamide + 4 L-Glutamate + 4 Orthophosphate + 4 ADP (R05225, EC 6.3.5.10). Catalysed by adenosylcobyric acid synthase: ADU37_CDS15820.
3. Adenosyl cobyrinate hexaamide <=> Adenosyl cobinamide. ATP + Adenosyl cobyrinate hexaamide + (R)-1-Aminopropan-2-ol <=> ADP + Orthophosphate + Adenosyl cobinamide (R07302, EC 6.3.1.10). Catalysed by adenosylcobinamide-phosphate synthase: ADU37_CDS15680, ADU37_CDS17790.
4. Adenosyl cobinamide <=> Adenosyl cobinamide phosphate. Reaction R05221 or R06558. No gene is listed for this step.
Alternative to steps 3-4: Adenosyl cobyrinate hexaamide <=> Adenosyl cobinamide phosphate. Adenosyl cobyrinate hexaamide + D-1-Aminopropan-2-ol O-phosphate + ATP <=> Adenosyl cobinamide phosphate + ADP + Orthophosphate (R06529, EC 6.3.1.10). Catalysed by adenosylcobinamide-phosphate synthase: ADU37_CDS15680, ADU37_CDS17790.
5. Adenosyl cobinamide phosphate <=> Adenosine-GDP-cobinamide. Adenosyl cobinamide phosphate + GTP <=> Adenosine-GDP-cobinamide + Diphosphate (R05222, EC 2.7.7.62). Catalysed by adenosylcobinamide-phosphate guanylyltransferase: ADU37_CDS15810.
6. New starting compound: Dimethylbenzimidazole <=> N1-(5-Phospho-alpha-D-ribosyl)-5,6-dimethylbenzimidazole. Reaction R04148. No gene is listed for this step.
7. N1-(5-Phospho-alpha-D-ribosyl)-5,6-dimethylbenzimidazole <=> alpha-Ribazole. Reaction R04594. No gene is listed for this step.
8. Adenosine-GDP-cobinamide + alpha-Ribazole <=> Cobamide coenzyme. Cobamide coenzyme + GMP <=> Adenosine-GDP-cobinamide + alpha-Ribazole (R05223, EC 2.7.8.26). Catalysed by adenosylcobinamide-GDP ribazoletransferase: ADU37_CDS15800.

Reaction sequence 28:
1. L-2-Aminoadipate <=> LysW-gamma-L-alpha-aminoadipate. L-2-Aminoadipate + alpha-Aminoadipate carrier protein LysW + ATP <=> LysW-gamma-L-alpha-aminoadipate + ADP + Orthophosphate (R09775, EC 6.3.2.43). Catalysed by alpha-aminoadipate-LysW ligase/glutamate-LysW ligase: ADU37_CDS10050.
2. LysW-gamma-L-alpha-aminoadipate <=> LysW-gamma-L-alpha-aminoadipyl 6-phosphate. LysW-gamma-L-alpha-aminoadipate + ATP <=> LysW-gamma-L-alpha-aminoadipyl 6-phosphate + ADP (R09776, EC 2.7.2.17). Catalysed by [amino group carrier protein]-L-2-aminoadipate/L-glutamate 6-kinase: ADU37_CDS10070.
3. LysW-gamma-L-alpha-aminoadipyl 6-phosphate <=> LysW-gamma-L-alpha-aminoadipate 6-semialdehyde. LysW-gamma-L-alpha-aminoadipyl 6-phosphate + NADPH + H+ <=> LysW-gamma-L-alpha-aminoadipate 6-semialdehyde + NADP+ + Orthophosphate (R09777, EC 1.2.1.103). Catalysed by [amino group carrier protein]-6-phospho-L-2-aminoadipate/5-phospho-L-glutamate reductase: ADU37_CDS10060.
4. LysW-gamma-L-alpha-aminoadipate 6-semialdehyde <=> LysW-gamma-L-lysine. LysW-gamma-L-alpha-aminoadipate 6-semialdehyde + L-Glutamate <=> LysW-gamma-L-lysine + 2-Oxoglutarate (R09778, EC 2.6.1.118). Catalysed by [amino-group carrier protein]-gamma-(L-lysyl/L-ornithyl)-L-glutamate aminotransferase: ADU37_CDS10080.
5. LysW-gamma-L-lysine <=> L-Lysine. LysW-gamma-L-lysine + H2O <=> L-Lysine + alpha-Aminoadipate carrier protein LysW (R09779, EC 3.5.1.130). Catalysed by [amino group carrier protein]-lysine/ornithine hydrolase: ADU37_CDS10090.

Reaction sequence 29 (genes listed for only part of it):
1. L-Glutamine <=> Carbamoyl phosphate. Reaction R00575. No gene is listed for this step.
2. Carbamoyl phosphate <=> N-Carbamoyl-L-aspartate. Carbamoyl phosphate + L-Aspartate <=> Orthophosphate + N-Carbamoyl-L-aspartate (R01397, EC 2.1.3.2). Catalysed by aspartate carbamoyltransferase catalytic subunit: ADU37_CDS03740; aspartate carbamoyltransferase regulatory subunit: ADU37_CDS03730.
3. N-Carbamoyl-L-aspartate <=> (S)-Dihydroorotate. (S)-Dihydroorotate + H2O <=> N-Carbamoyl-L-aspartate (R01993, EC 3.5.2.3). Catalysed by dihydroorotase: ADU37_CDS03720.
4. (S)-Dihydroorotate <=> Orotate. (S)-Dihydroorotate + NAD+ <=> Orotate + H+ + NADH (R01869, EC 1.3.1.14). Catalysed by dihydroorotate dehydrogenase electron transfer subunit: ADU37_CDS03710; dihydroorotate dehydrogenase (NAD+) catalytic subunit: ADU37_CDS03700.
5. Orotate + 5-Phospho-alpha-D-ribose 1-diphosphate <=> Orotidine 5'-phosphate. Orotidine 5'-phosphate + Diphosphate <=> Orotate + 5-Phospho-alpha-D-ribose 1-diphosphate (R01870, EC 2.4.2.10). Catalysed by orotate phosphoribosyltransferase: ADU37_CDS03750.
6. Orotidine 5'-phosphate <=> UMP. Orotidine 5'-phosphate <=> UMP + CO2 (R00965, EC 4.1.1.23). Catalysed by orotidine-5'-phosphate decarboxylase: ADU37_CDS03690.

Reaction sequence 30:
1. L-Aspartate <=> Iminoaspartate. L-Aspartate + Oxygen <=> Iminoaspartate + Hydrogen peroxide (R00481, EC 1.4.3.16). Catalysed by L-aspartate oxidase: ADU37_CDS22390.
2. Iminoaspartate <=> Quinolinate. Quinolinate + 2 H2O + Orthophosphate <=> Iminoaspartate + Glycerone phosphate (R04292, EC 2.5.1.72). Catalysed by quinolinate synthase: ADU37_CDS22380.
3. Quinolinate <=> Nicotinate D-ribonucleotide. Nicotinate D-ribonucleotide + Diphosphate + CO2 <=> Quinolinate + 5-Phospho-alpha-D-ribose 1-diphosphate (R03348, EC 2.4.2.19). Catalysed by nicotinate-nucleotide pyrophosphorylase (carboxylating): ADU37_CDS22370.
4. Nicotinate D-ribonucleotide <=> Deamino-NAD+. ATP + Nicotinate D-ribonucleotide <=> Diphosphate + Deamino-NAD+ (R03005, EC 2.7.7.1). Catalysed by nicotinamide-nucleotide adenylyltransferase: ADU37_CDS08860.
5. Deamino-NAD+ <=> NAD+. ATP + Deamino-NAD+ + Ammonia <=> AMP + Diphosphate + NAD+ (R00189, EC 6.3.1.5). Catalysed by NAD+ synthase: ADU37_CDS18700.

Reaction sequence 31:
1. L-Glutamate <=> LysW-L-glutamate. L-Glutamate + alpha-Aminoadipate carrier protein LysW + ATP <=> LysW-L-glutamate + ADP + Orthophosphate (R10929, EC 6.3.2.60). Catalysed by alpha-aminoadipate-LysW ligase/glutamate-LysW ligase: ADU37_CDS10050.
2. LysW-L-glutamate <=> LysW-L-glutamyl 5-phosphate. LysW-L-glutamate + ATP <=> LysW-L-glutamyl 5-phosphate + ADP (R10930, EC 2.7.2.19). Catalysed by [amino group carrier protein]-L-2-aminoadipate/L-glutamate 6-kinase: ADU37_CDS10070.
3. LysW-L-glutamyl 5-phosphate <=> LysW-L-glutamate 5-semialdehyde. LysW-L-glutamyl 5-phosphate + NADPH + H+ <=> LysW-L-glutamate 5-semialdehyde + NADP+ + Orthophosphate (R10931, EC 1.2.1.106). Catalysed by [amino group carrier protein]-6-phospho-L-2-aminoadipate/5-phospho-L-glutamate reductase: ADU37_CDS10060.
4. LysW-L-glutamate 5-semialdehyde <=> LysW-L-ornithine. LysW-L-glutamate 5-semialdehyde + L-Glutamate <=> LysW-L-ornithine + 2-Oxoglutarate (R10932, EC 2.6.1.-). Catalysed by [amino-group carrier protein]-gamma-(L-lysyl/L-ornithyl)-L-glutamate aminotransferase: ADU37_CDS10080.
5. LysW-L-ornithine <=> L-Ornithine. LysW-L-ornithine + H2O <=> L-Ornithine + alpha-Aminoadipate carrier protein LysW (R10933, EC 3.5.1.132). Catalysed by [amino group carrier protein]-lysine/ornithine hydrolase: ADU37_CDS10090.

Reaction sequence 32 (genes listed for only part of it):
1. UDP <=> dUDP. Reaction R02018 (ADU37_CDS13210), as in step 7 of reaction sequence 24.
2. dUDP <=> dUTP. Reaction R02331 (ADU37_CDS04810), as in step 8 of reaction sequence 24.
3. dUTP <=> dUMP. Reaction R02100. No gene is listed for this step.
4. dUMP <=> dTMP. 5,10-Methylenetetrahydrofolate + dUMP + NADPH + H+ <=> Tetrahydrofolate + dTMP + NADP+ (R06613, EC 2.1.1.148). Catalysed by thymidylate synthase (FAD): ADU37_CDS15620.
5. dTMP <=> dTDP. ATP + dTMP <=> ADP + dTDP (R02094, EC 2.7.4.9). Catalysed by dTMP kinase: ADU37_CDS00660.
6. dTDP <=> dTTP. ATP + dTDP <=> ADP + dTTP (R02093, EC 2.7.4.6). Catalysed by nucleoside-diphosphate kinase: ADU37_CDS04810.

Reaction sequence 33 (genes listed for only part of it):
1. IMP <=> Xanthosine 5'-phosphate. IMP + NAD+ + H2O <=> Xanthosine 5'-phosphate + NADH + H+ (R01130, EC 1.1.1.205). Catalysed by IMP dehydrogenase: ADU37_CDS22210.
2. Xanthosine 5'-phosphate <=> GMP. ATP + Xanthosine 5'-phosphate + Ammonia <=> AMP + Diphosphate + GMP (R01230, EC 6.3.5.2). Catalysed by GMP synthase (glutamine-hydrolysing): ADU37_CDS22180, ADU37_CDS22200. Alternatively: ATP + Xanthosine 5'-phosphate + L-Glutamine + H2O <=> AMP + Diphosphate + GMP + L-Glutamate (R01231, EC 6.3.5.2). Catalysed by GMP synthase (glutamine-hydrolysing): ADU37_CDS22180, ADU37_CDS22200.
3. GMP <=> GDP. Reaction R00332. No gene is listed for this step.
4. GDP <=> GTP. ATP + GDP <=> ADP + GTP (R00330, EC 2.7.4.6). Catalysed by nucleoside-diphosphate kinase: ADU37_CDS04810.

Reaction sequence 34:
1. Chorismate <=> Prephenate (R01715, EC 5.4.99.5). Catalysed by chorismate mutase: ADU37_CDS10210.
2. Prephenate <=> 3-(4-Hydroxyphenyl)pyruvate. Prephenate + NAD+ <=> 3-(4-Hydroxyphenyl)pyruvate + CO2 + NADH + H+ (R01728, EC 1.3.1.12). Catalysed by prephenate dehydrogenase: ADU37_CDS10230.
3. 3-(4-Hydroxyphenyl)pyruvate <=> L-Tyrosine. L-Tyrosine + 2-Oxoglutarate <=> 3-(4-Hydroxyphenyl)pyruvate + L-Glutamate (R00734, EC 2.6.1.1, 2.6.1.9). Catalysed by aspartate aminotransferase: ADU37_CDS10220, ADU37_CDS13830; histidinol-phosphate aminotransferase: ADU37_CDS15670, ADU37_CDS15930.

Reaction sequence 35 (genes listed for only part of it):
1. L-Methionine <=> S-Adenosyl-L-methionine. Orthophosphate + Diphosphate + S-Adenosyl-L-methionine <=> ATP + L-Methionine + H2O (R00177, EC 2.5.1.6). Catalysed by S-adenosylmethionine synthetase: ADU37_CDS08730.
2. S-Adenosyl-L-methionine <=> S-Adenosyl-L-homocysteine. S-Adenosyl-L-methionine + DNA cytosine <=> S-Adenosyl-L-homocysteine + 5-Methylcytosine in DNA (R04858, EC 2.1.1.37). Catalysed by DNA (cytosine-5)-methyltransferase 1: ADU37_CDS14190.
3. S-Adenosyl-L-homocysteine <=> L-Homocysteine. S-Adenosyl-L-homocysteine + H2O <=> Adenosine + L-Homocysteine (R00192, EC 3.13.2.1). Catalysed by adenosylhomocysteinase: ADU37_CDS12190.
4. L-Serine + L-Homocysteine <=> L-Cystathionine. Reaction R01290. No gene is listed for this step.

Reaction sequence 36 (genes listed for only part of it):
1. Glycine + Lipoylprotein <=> [Protein]-S8-aminomethyldihydrolipoyllysine + CO2 (R03425, EC 1.4.4.2). Catalysed by glycine cleavage system P protein (glycine dehydrogenase) subunit 1: ADU37_CDS09610; glycine cleavage system P protein (glycine dehydrogenase) subunit 2: ADU37_CDS09620.
2. [Protein]-S8-aminomethyldihydrolipoyllysine + Tetrahydrofolate <=> Dihydrolipoylprotein + 5,10-Methylenetetrahydrofolate + Ammonia (R04125, EC 2.1.2.10). Catalysed by glycine cleavage system T protein (aminomethyltransferase): ADU37_CDS12030.
3. Dihydrolipoylprotein <=> Lipoylprotein. Reaction R03815. No gene is listed for this step.
4. From the substrate of step 2: Glycine + Tetrahydrofolate <=> Ammonia + 5,10-Methylenetetrahydrofolate. Glycine + Tetrahydrofolate + NAD+ <=> 5,10-Methylenetetrahydrofolate + Ammonia + CO2 + NADH + H+ (R01221, EC 1.4.1.27). Catalysed by glycine cleavage system P protein (glycine dehydrogenase) subunit 1: ADU37_CDS09610; glycine cleavage system P protein (glycine dehydrogenase) subunit 2: ADU37_CDS09620; glycine cleavage system T protein (aminomethyltransferase): ADU37_CDS12030; glycine cleavage system H protein: ADU37_CDS01940.

Reaction sequence 37 (genes listed for only part of it):
1. 3-Methyl-2-oxobutanoic acid + Acetyl-CoA <=> alpha-Isopropylmalate. alpha-Isopropylmalate + CoA <=> Acetyl-CoA + 3-Methyl-2-oxobutanoic acid + H2O (R01213, EC 2.3.3.13). Catalysed by 2-isopropylmalate synthase: ADU37_CDS10000.
2. alpha-Isopropylmalate => (2R,3S)-3-Isopropylmalate. alpha-Isopropylmalate <=> 2-Isopropylmaleate + H2O (R03968, EC 4.2.1.33). Catalysed by 3-isopropylmalate/(R)-2-methylmalate dehydratase large subunit: ADU37_CDS10010; 3-isopropylmalate/(R)-2-methylmalate dehydratase small subunit: ADU37_CDS10020. Then: (2R,3S)-3-Isopropylmalate <=> 2-Isopropylmaleate + H2O (R04001, EC 4.2.1.33). Catalysed by 3-isopropylmalate/(R)-2-methylmalate dehydratase large subunit: ADU37_CDS10010; 3-isopropylmalate/(R)-2-methylmalate dehydratase small subunit: ADU37_CDS10020.
3. (2R,3S)-3-Isopropylmalate <=> 4-Methyl-2-oxopentanoate. Reaction R04426 then R01652. No gene is listed for this step.

Reaction sequence 38 (genes listed for only part of it):
1. D-Glucose 1-phosphate <=> UDP-glucose. Reaction R00289. No gene is listed for this step.
2. UDP-glucose <=> Amylose. UDP-glucose + Amylose <=> UDP + Amylose (R00292, EC 2.4.1.242). Catalysed by glycogen synthase: ADU37_CDS19000.
3. From the substrate of step 1: D-Glucose 1-phosphate <=> ADP-glucose. Reaction R00948. No gene is listed for this step.
4. ADP-glucose <=> Amylose. ADP-glucose + Amylose <=> ADP + Amylose (R02421, EC 2.4.1.242). Catalysed by glycogen synthase: ADU37_CDS19000.
5. Amylose <=> Starch (R02110, EC 2.4.1.18). Catalysed by 1,4-alpha-glucan branching enzyme: ADU37_CDS12970.

Reaction sequence 39 (genes listed for only part of it):
1. D-Fructose 6-phosphate <=> D-Glucosamine 6-phosphate. Reaction R00768 (ADU37_CDS03460, ADU37_CDS07280), as in step 1 of reaction sequence 15.
2. D-Glucosamine 6-phosphate <=> D-Galactosamine 6-phosphate. Reaction R12220. No gene is listed for this step.
3. D-Galactosamine 6-phosphate <=> alpha-D-Galactosamine 1-phosphate. Reaction R12221. No gene is listed for this step.
4. alpha-D-Galactosamine 1-phosphate <=> N-Acetyl-alpha-D-galactosamine 1-phosphate. Acetyl-CoA + alpha-D-Galactosamine 1-phosphate <=> CoA + N-Acetyl-alpha-D-galactosamine 1-phosphate (R12242, EC 2.3.1.276). Catalysed by UDP-N-acetylglucosamine diphosphorylase / glucose-1-phosphate thymidylyltransferase / UDP-N-acetylgalactosamine diphosphorylase / glucosamine-1-phosphate N-acetyltransferase / galactosamine-1-phosphate N-acetyltransferase: ADU37_CDS05730.
5. N-Acetyl-alpha-D-galactosamine 1-phosphate <=> UDP-N-acetyl-D-galactosamine. UTP + N-Acetyl-alpha-D-galactosamine 1-phosphate <=> Diphosphate + UDP-N-acetyl-D-galactosamine (R10183, EC 2.7.7.83). Catalysed by UDP-N-acetylglucosamine diphosphorylase / glucose-1-phosphate thymidylyltransferase / UDP-N-acetylgalactosamine diphosphorylase / glucosamine-1-phosphate N-acetyltransferase / galactosamine-1-phosphate N-acetyltransferase: ADU37_CDS05730.

Reaction sequence 40 (genes listed for only part of it):
1. Propanoyl-CoA <=> (S)-Methylmalonyl-CoA. Reaction R01859. No gene is listed for this step.
2. (S)-Methylmalonyl-CoA <=> (R)-Methylmalonyl-CoA. (R)-Methylmalonyl-CoA <=> (S)-Methylmalonyl-CoA (R02765, EC 5.1.99.1). Catalysed by methylmalonyl-CoA/ethylmalonyl-CoA epimerase: ADU37_CDS15420.
3. (R)-Methylmalonyl-CoA <=> Succinyl-CoA (R00833, EC 5.4.99.2). Catalysed by methylmalonyl-CoA mutase, N-terminal domain: ADU37_CDS12380; methylmalonyl-CoA mutase, C-terminal domain: ADU37_CDS15400.

The pathway described above: Metabolic pathways - Thermococcus sp. 2319x1
KEGG pathway thv01100
